Transport in an organism or community that the file does not name (part 3 of 3)
Subsystem of S22_minglc_871_04-11-2021 (andreas-wagner-uzh/community-assembly-2022), a genome-scale metabolic model of an organism or community that the file does not name. It holds 775 reactions.
The model file names no subsystems; reactions are grouped by the subsystem or pathway that their identifiers have in BiGG, VMH, KEGG or MetaCyc, so a group may be only a fragment of its pathway.

reaction | equation | compartment | EC | gene rule | PMID
ijo1366_T_ECOLI_1445_5DGLCNt2rpp | H+ [periplasm] + 5dglcn [periplasm] ⇌ H+ [cytosol] + 5dglcn [cytosol] | several | - | - | -
ijo1366_T_ECOLI_1952_METSOX2tex | metsox-R-L [extracellular space] ⇌ metsox-R-L [periplasm] | several | - | - | -
T_ECOLI_1589_METSOX2abcpp | H2O [cytosol] + ATP [cytosol] + metsox-R-L [periplasm] → ADP [cytosol] + Phosphate [cytosol] + H+ [cytosol] + metsox-R-L [cytosol] | several | - | - | -
L-methionine R-oxide transport via ABC system (periplasm) | H2O [cytosol] + ATP [cytosol] + metsox-R-L [periplasm] → ADP [cytosol] + Phosphate [cytosol] + H+ [cytosol] + L-methionine-R-sulfoxide; C15998 [cytosol] | several | - | - | -
ijo1366_T_ECOLI_2057_UDPGtex | udpg [extracellular space] ⇌ udpg [periplasm] | several | - | - | -
ijo1366_T_ECOLI_1832_GTHRDtex | gthrd [extracellular space] ⇌ gthrd [periplasm] | several | - | - | -
ijo1366_T_ECOLI_1571_GTHRDabcpp | H2O [cytosol] + ATP [cytosol] + gthrd [periplasm] → ADP [cytosol] + Phosphate [cytosol] + GSH [cytosol] + H+ [cytosol] | several | - | - | -
ijo1366_T_ECOLI_1570_GTHRDabc2pp | H2O [cytosol] + ATP [cytosol] + GSH [cytosol] → ADP [cytosol] + Phosphate [cytosol] + gthrd [periplasm] + H+ [cytosol] | several | - | - | -
ijo1366_T_ECOLI_1941_MALTTRtexi | malttr [extracellular space] → malttr [periplasm] | several | - | - | -
ijo1366_T_ECOLI_1585_MALTTRabcpp | H2O [cytosol] + ATP [cytosol] + malttr [periplasm] → ADP [cytosol] + Phosphate [cytosol] + H+ [cytosol] + malttr [cytosol] | several | - | - | -
T_ECOLI_282_DM_AACALD | aacald [cytosol] → aacald [extracellular space] | several | - | - | -
ijo1366_T_ECOLI_1490_ALLtex | all-D [extracellular space] ⇌ all-D [periplasm] | several | - | - | -
ijo1366_T_ECOLI_1491_ALLabcpp | H2O [cytosol] + ATP [cytosol] + all-D [periplasm] → ADP [cytosol] + Phosphate [cytosol] + H+ [cytosol] + all-D [cytosol] | several | - | - | -
T_ECOLI_1783_GALCTNLtex | galctn-L [extracellular space] ⇌ galctn-L [periplasm] | several | - | - | -
T_ECOLI_1784_GALCTNLt2pp | H+ [periplasm] + galctn-L [periplasm] → H+ [cytosol] + galctn-L [cytosol] | several | - | - | -
ijo1366_T_ECOLI_1465_ACSERtpp | O-Acetyl-L-serine [cytosol] → acser [periplasm] | several | - | - | -
ijo1366_T_ECOLI_2045_TREtex | tre [extracellular space] ⇌ tre [periplasm] | several | - | - | -
ijo1366_T_ECOLI_2003_TREptspp | Phosphoenolpyruvate [cytosol] + tre [periplasm] → Pyruvate [cytosol] + tre6p [cytosol] | several | - | - | -
ijo1366_T_ECOLI_1816_GLYBtex | glyb [extracellular space] ⇌ glyb [periplasm] | several | - | - | -
ijo1366_T_ECOLI_1568_GLYBabcpp | H2O [cytosol] + ATP [cytosol] + glyb [periplasm] → ADP [cytosol] + Phosphate [cytosol] + H+ [cytosol] + glyb [cytosol] | several | - | - | -
ijo1366_T_ECOLI_1817_GLYBt2pp | H+ [periplasm] + glyb [periplasm] → H+ [cytosol] + glyb [cytosol] | several | - | - | -
ijo1366_ECOLI_1579_LIPACabcpp_nottransport | H2O [cytosol] + ATP [cytosol] + Cold adapted KDO(2)-lipid (A) [cytosol] → ADP [cytosol] + Phosphate [cytosol] + H+ [cytosol] + lipa_cold [periplasm] | several | - | - | -
ECOLI_1931_CLIPAtex_nottransport | lipa_cold [periplasm] → lipa_cold [extracellular space] | several | - | - | -
Cold lipid A transport via ABC system (periplasm to extracellular) | H2O [cytosol] + ATP [cytosol] + lipa_cold [periplasm] → ADP [cytosol] + Phosphate [cytosol] + H+ [cytosol] + lipa_cold [extracellular space] | several | - | - | -
ijo1366_T_ECOLI_1741_FE3HOXtonex | H+ [periplasm] + fe3hox [extracellular space] → H+ [cytosol] + fe3hox [periplasm] | several | - | - | -
ijo1366_T_ECOLI_1555_FE3HOXabcpp | H2O [cytosol] + ATP [cytosol] + fe3hox [periplasm] → ADP [cytosol] + Phosphate [cytosol] + H+ [cytosol] + fe3hox [cytosol] | several | - | - | -
ijo1366_T_ECOLI_1869_PIt2rpp | Phosphate [periplasm] + H+ [periplasm] ⇌ Phosphate [cytosol] + H+ [cytosol] | several | - | - | -
ijo1366_T_ECOLI_2006_PItex | pi [extracellular space] ⇌ Phosphate [periplasm] | several | - | - | -
ijo1366_T_ECOLI_1939_MALTHXtexi | malthx [extracellular space] → malthx [periplasm] | several | - | - | -
ijo1366_T_ECOLI_1583_MALTHXabcpp | H2O [cytosol] + ATP [cytosol] + malthx [periplasm] → ADP [cytosol] + Phosphate [cytosol] + H+ [cytosol] + Maltohexaose [cytosol] | several | - | - | -
ijo1366_T_ECOLI_1688_CYTDtex | cytd [extracellular space] ⇌ cytd [periplasm] | several | - | - | -
ijo1366_T_ECOLI_1690_CYTDt2rpp | H+ [periplasm] + cytd [periplasm] ⇌ H+ [cytosol] + cytd [cytosol] | several | - | - | -
ijo1366_T_ECOLI_1689_CYTDt2pp | H+ [periplasm] + cytd [periplasm] → H+ [cytosol] + cytd [cytosol] | several | - | - | -
ijo1366_T_ECOLI_1495_ANHGMtex | anhgm [extracellular space] ⇌ anhgm [periplasm] | several | - | - | -
ijo1366_ECOLI_1496_AGMt2pp_nottransport | H+ [periplasm] + anhgm [periplasm] → H+ [cytosol] + N-Acetyl-D-glucosamine(anhydrous)N-Acetylmuramic acid [cytosol] | several | - | - | -
ijo1366_T_ECOLI_2037_TCYNTtex | tcynt [extracellular space] ⇌ tcynt [periplasm] | several | - | - | -
ijo1366_T_ECOLI_2047_TSULtex | tsul [extracellular space] ⇌ tsul [periplasm] | several | - | - | -
ijo1366_T_ECOLI_1637_TSULabcpp | H2O [cytosol] + ATP [cytosol] + tsul [periplasm] → ADP [cytosol] + Phosphate [cytosol] + H+ [cytosol] + tsul [cytosol] | several | - | - | -
ijo1366_T_ECOLI_1814_GLYALDtex | glyald [extracellular space] ⇌ glyald [periplasm] | several | - | - | -
ijo1366_T_ECOLI_1815_GLYALDtpp | glyald [periplasm] ⇌ glyald [cytosol] | several | - | - | -
ijo1366_T_ECOLI_2052_TYRtex | tyr-L [extracellular space] ⇌ tyr-L [periplasm] | several | - | - | -
ijo1366_T_ECOLI_1886_TYRt2rpp | H+ [periplasm] + tyr-L [periplasm] ⇌ H+ [cytosol] + L-Tyrosine [cytosol] | several | - | - | -
ijo1366_T_ECOLI_1834_GUAtex | gua [extracellular space] ⇌ gua [periplasm] | several | - | - | -
ijo1366_T_ECOLI_1836_GUAtpp | gua [periplasm] ⇌ gua [cytosol] | several | - | - | -
ijo1366_T_ECOLI_1835_GUAt2pp | H+ [periplasm] + gua [periplasm] → H+ [cytosol] + gua [cytosol] | several | - | - | -
ijo1366_T_ECOLI_1404_2AGPE120tipp | 2agpe120 [periplasm] → 2-Acyl-sn-glycero-3-phosphoethanolamine (n-C12:0) [cytosol] | several | - | - | -
ijo1366_T_ECOLI_1919_INStex | ins [extracellular space] ⇌ ins [periplasm] | several | - | - | -
ijo1366_T_ECOLI_1847_INSt2rpp | H+ [periplasm] + ins [periplasm] ⇌ H+ [cytosol] + ins [cytosol] | several | - | - | -
ijo1366_T_ECOLI_1846_INSt2pp | H+ [periplasm] + ins [periplasm] → H+ [cytosol] + ins [cytosol] | several | - | - | -
ijo1366_T_ECOLI_1482_DALAtex | ala-D [extracellular space] ⇌ ala-D [periplasm] | several | - | - | -
ijo1366_T_ECOLI_1483_DALAt2pp | H+ [periplasm] + ala-D [periplasm] → H+ [cytosol] + D-Alanine [cytosol] | several | - | - | -
ijo1366_T_ECOLI_1882_THYMt3pp | H+ [periplasm] + thym [cytosol] → H+ [cytosol] + thym [periplasm] | several | - | - | -
ijo1366_T_ECOLI_1492_ALLTNtex | alltn [extracellular space] ⇌ alltn [periplasm] | several | - | - | -
ijo1366_T_ECOLI_1493_ALLTNt2rpp | H+ [periplasm] + alltn [periplasm] ⇌ H+ [cytosol] + alltn [cytosol] | several | - | - | -
ijo1366_T_ECOLI_1616_PG180abcpp | H2O [cytosol] + ATP [cytosol] + Phosphatidylglycerol (dioctadecanoyl, n-C18:0) [cytosol] → ADP [cytosol] + Phosphate [cytosol] + H+ [cytosol] + pg180 [periplasm] | several | - | - | -
ijo1366_T_ECOLI_1771_G3PItex | g3pi [extracellular space] ⇌ g3pi [periplasm] | several | - | - | -
ijo1366_T_ECOLI_1562_G3PIabcpp | H2O [cytosol] + ATP [cytosol] + g3pi [periplasm] → ADP [cytosol] + Phosphate [cytosol] + H+ [cytosol] + g3pi [cytosol] | several | - | - | -
ijo1366_T_ECOLI_2038_THMtex | thm [extracellular space] ⇌ thm [periplasm] | several | - | - | -
ijo1366_T_ECOLI_1635_THMabcpp | H2O [cytosol] + ATP [cytosol] + thm [periplasm] → ADP [cytosol] + Phosphate [cytosol] + H+ [cytosol] + thm [cytosol] | several | - | - | -
ijo1366_T_ECOLI_1462_ACNAMtex | acnam [extracellular space] ⇌ acnam [periplasm] | several | - | - | -
ijo1366_T_ECOLI_1463_ACNAMt2pp | H+ [periplasm] + acnam [periplasm] → H+ [cytosol] + acnam [cytosol] | several | - | - | -
ijo1366_T_ECOLI_1980_NMNtex | nmn [extracellular space] ⇌ nmn [periplasm] | several | - | - | -
ijo1366_T_ECOLI_1899_NMNt7pp | H2O [cytosol] + nmn [periplasm] → H+ [cytosol] + ribose-5-phosphate [cytosol] + Nicotinamide [cytosol] | several | - | - | -
ijo1366_T_ECOLI_1981_NMNPtpp | nmn [periplasm] → Nicotinamide ribonucleotide [cytosol] | several | - | - | -
ijo1366_T_ECOLI_1611_PG120abcpp | H2O [cytosol] + ATP [cytosol] + Phosphatidylglycerol (didodecanoyl, n-C12:0) [cytosol] → ADP [cytosol] + Phosphate [cytosol] + H+ [cytosol] + pg120 [periplasm] | several | - | - | -
ijo1366_T_ECOLI_2059_UDPGLCURtex | udpglcur [extracellular space] ⇌ udpglcur [periplasm] | several | - | - | -
T_ECOLI_270_DM_5DRIB | 5'-deoxyribose [cytosol] → 5'-deoxyribose [extracellular space] | several | - | - | -
ijo1366_T_ECOLI_2072_XYLtex | xyl-D [extracellular space] ⇌ xyl-D [periplasm] | several | - | - | -
ijo1366_T_ECOLI_1640_XYLabcpp | H2O [cytosol] + ATP [cytosol] + xyl-D [periplasm] → ADP [cytosol] + Phosphate [cytosol] + H+ [cytosol] + xyl-D [cytosol] | several | - | - | -
ijo1366_T_ECOLI_1894_XYLt2pp | H+ [periplasm] + xyl-D [periplasm] → H+ [cytosol] + xyl-D [cytosol] | several | - | - | -
ijo1366_T_ECOLI_1411_2AGPG120tipp | 2agpg120 [periplasm] → 2-Acyl-sn-glycero-3-phosphoglycerol (n-C12:0) [cytosol] | several | - | - | -
ijo1366_T_ECOLI_2004_PHEtex | phe-L [extracellular space] ⇌ phe-L [periplasm] | several | - | - | -
ijo1366_T_ECOLI_1868_PHEt2rpp | phe-L [periplasm] + H+ [periplasm] ⇌ L-Phenylalanine [cytosol] + H+ [cytosol] | several | - | - | -
ijo1366_ECOLI_2055_UDCPPtppi_nottransport | udcpp [periplasm] → Undecaprenylphosphate [cytosol] | several | - | - | -
ijo1366_T_ECOLI_1825_GLYCLTtex | glyclt [extracellular space] ⇌ glyclt [periplasm] | several | - | - | -
ijo1366_T_ECOLI_1943_MANtex | man [extracellular space] ⇌ man [periplasm] | several | - | - | -
ijo1366_T_ECOLI_1944_MANptspp | Phosphoenolpyruvate [cytosol] + man [periplasm] → Pyruvate [cytosol] + man6p [cytosol] | several | - | - | -
ijo1366_T_ECOLI_1698_DDCAtexi | ddca [extracellular space] → ddca [periplasm] | several | - | - | -
ijo1366_ECOLI_1530_FACOAL120t2pp_nottransport | ATP [cytosol] + CoA [cytosol] + H+ [periplasm] + ddca [periplasm] → PPi [cytosol] + AMP [cytosol] + H+ [cytosol] + ddcacoa [cytosol] | several | - | - | -
ijo1366_T_ECOLI_1467_ADEtex | ade [extracellular space] ⇌ ade [periplasm] | several | - | - | -
ijo1366_T_ECOLI_1468_ADEt2rpp | H+ [periplasm] + ade [periplasm] ⇌ H+ [cytosol] + Adenine [cytosol] | several | - | - | -
ijo1366_T_ECOLI_1733_FE2tex | fe2 [extracellular space] ⇌ Fe2+ [periplasm] | several | - | - | -
ijo1366_T_ECOLI_1551_FE2abcpp | H2O [cytosol] + ATP [cytosol] + Fe2+ [periplasm] → ADP [cytosol] + Phosphate [cytosol] + Fe2+ [cytosol] + H+ [cytosol] | several | - | - | -
ijo1366_T_ECOLI_1732_FE2t3pp | Fe2+ [cytosol] + H+ [periplasm] → Fe2+ [periplasm] + H+ [cytosol] | several | - | - | -
ijo1366_T_ECOLI_1735_FE2t2pp | Fe2+ [periplasm] + H+ [periplasm] → Fe2+ [cytosol] + H+ [cytosol] | several | - | - | -
ijo1366_T_ECOLI_1734_FE2tpp | Fe2+ [periplasm] → Fe2+ [cytosol] | several | - | - | -
ijo1366_T_ECOLI_1829_GSNtex | gsn [extracellular space] ⇌ gsn [periplasm] | several | - | - | -
ijo1366_T_ECOLI_1830_GSNt2pp | H+ [periplasm] + gsn [periplasm] → H+ [cytosol] + gsn [cytosol] | several | - | - | -
ijo1366_T_ECOLI_2068_XANtex | xan [extracellular space] ⇌ xan [periplasm] | several | - | - | -
ijo1366_T_ECOLI_1892_XANt2pp | H+ [periplasm] + xan [periplasm] → H+ [cytosol] + xan [cytosol] | several | - | - | -
ijo1366_T_ECOLI_2069_XANtpp | xan [periplasm] ⇌ xan [cytosol] | several | - | - | -
ijo1366_T_ECOLI_2054_UACGAMtex | uacgam [extracellular space] ⇌ uacgam [periplasm] | several | - | - | -
ijo1366_T_ECOLI_1699_DGMPtex | dgmp [extracellular space] ⇌ dGMP [periplasm] | several | - | - | -
ijo1366_T_ECOLI_1767_G1Ptex | g1p [extracellular space] ⇌ g1p [periplasm] | several | - | - | -
ijo1366_T_ECOLI_1623_PGP180abcpp | H2O [cytosol] + ATP [cytosol] + Phosphatidylglycerophosphate (dioctadecanoyl, n-C18:0) [cytosol] → ADP [cytosol] + Phosphate [cytosol] + H+ [cytosol] + pgp180 [periplasm] | several | - | - | -
ijo1366_T_ECOLI_1643_BUTtex | but [extracellular space] ⇌ but [periplasm] | several | - | - | -
ijo1366_T_ECOLI_1644_BUTt2rpp | H+ [periplasm] + but [periplasm] ⇌ H+ [cytosol] + but [cytosol] | several | - | - | -
ijo1366_T_ECOLI_1600_PA160abcpp | H2O [cytosol] + ATP [cytosol] + 1,2-dihexadecanoyl-sn-glycerol 3-phosphate [cytosol] → ADP [cytosol] + Phosphate [cytosol] + H+ [cytosol] + pa160 [periplasm] | several | - | - | -
ijo1366_T_ECOLI_1945_MAN6Ptex | man6p [extracellular space] ⇌ man6p [periplasm] | several | - | - | -
ijo1366_T_ECOLI_1946_MAN6Pt6_2pp | 2 Phosphate [cytosol] + man6p [periplasm] → 2 Phosphate [periplasm] + man6p [cytosol] | several | - | - | -
ijo1366_T_ECOLI_2013_PROtex | pro-L [extracellular space] ⇌ pro-L [periplasm] | several | - | - | -
ijo1366_T_ECOLI_1627_PROabcpp | H2O [cytosol] + ATP [cytosol] + pro-L [periplasm] → ADP [cytosol] + Phosphate [cytosol] + H+ [cytosol] + L-Proline [cytosol] | several | - | - | -
ijo1366_T_ECOLI_2008_PPAtex | ppa [extracellular space] ⇌ ppa [periplasm] | several | - | - | -
ijo1366_T_ECOLI_2036_TAURtex | taur [extracellular space] ⇌ taur [periplasm] | several | - | - | -
ijo1366_T_ECOLI_1634_TAURabcpp | H2O [cytosol] + ATP [cytosol] + taur [periplasm] → ADP [cytosol] + Phosphate [cytosol] + H+ [cytosol] + taur [cytosol] | several | - | - | -
ijo1366_T_ECOLI_1930_LEUtex | leu-L [extracellular space] ⇌ leu-L [periplasm] | several | - | - | -
ijo1366_T_ECOLI_1578_LEUabcpp | H2O [cytosol] + ATP [cytosol] + leu-L [periplasm] → ADP [cytosol] + Phosphate [cytosol] + H+ [cytosol] + L-Leucine [cytosol] | several | - | - | -
ijo1366_T_ECOLI_1854_LEUt2rpp | H+ [periplasm] + leu-L [periplasm] ⇌ H+ [cytosol] + L-Leucine [cytosol] | several | - | - | -
ijo1366_T_ECOLI_1982_NOtex | no [extracellular space] ⇌ no [periplasm] | several | - | - | -
ijo1366_T_ECOLI_1983_NOtpp | no [periplasm] ⇌ no [cytosol] | several | - | - | -
ijo1366_T_ECOLI_1409_2AGPE180tipp | 2agpe180 [periplasm] → 2-Acyl-sn-glycero-3-phosphoethanolamine (n-C18:0) [cytosol] | several | - | - | -
ijo1366_T_ECOLI_1669_CPGNtonex | H+ [periplasm] + cpgn [extracellular space] → H+ [cytosol] + cpgn [periplasm] | several | - | - | -
ijo1366_T_ECOLI_1541_CPGNabcpp | H2O [cytosol] + ATP [cytosol] + cpgn [periplasm] → ADP [cytosol] + Phosphate [cytosol] + H+ [cytosol] + cpgn [cytosol] | several | - | - | -
ijo1366_T_ECOLI_1715_DTMPtex | dtmp [extracellular space] ⇌ dtmp [periplasm] | several | - | - | -
ECOLI_1720_ENLIPAtex_nottransport | enlipa [periplasm] → enlipa [extracellular space] | several | - | - | -
ijo1366_T_ECOLI_1484_ALAtex | ala-L [extracellular space] ⇌ L-Alanine [periplasm] | several | - | - | -
ijo1366_T_ECOLI_1486_ALAt2pp | L-Alanine [periplasm] + H+ [periplasm] → L-Alanine [cytosol] + H+ [cytosol] | several | - | - | -
ijo1366_T_ECOLI_1485_ALAabcpp | H2O [cytosol] + ATP [cytosol] + L-Alanine [periplasm] → ADP [cytosol] + Phosphate [cytosol] + L-Alanine [cytosol] + H+ [cytosol] | several | - | - | -
ijo1366_T_ECOLI_1958_MNtex | mn2 [extracellular space] ⇌ mn2 [periplasm] | several | - | - | -
ijo1366_T_ECOLI_1959_MN2tpp | mn2 [periplasm] → Manganese [cytosol] | several | - | - | -
ijo1366_T_ECOLI_1861_MN2t3pp | Manganese [cytosol] + H+ [periplasm] → mn2 [periplasm] + H+ [cytosol] | several | - | - | -
ijo1366_T_ECOLI_1862_MNt2pp | mn2 [periplasm] + H+ [periplasm] → Manganese [cytosol] + H+ [cytosol] | several | - | - | -
ijo1366_T_ECOLI_1748_FEOXAMtonex | H+ [periplasm] + feoxam [extracellular space] → H+ [cytosol] + feoxam [periplasm] | several | - | - | -
ijo1366_T_ECOLI_1558_FEOXAMabcpp | H2O [cytosol] + ATP [cytosol] + feoxam [periplasm] → ADP [cytosol] + Phosphate [cytosol] + H+ [cytosol] + Generic ferrioxamine-Fe-III [cytosol] | several | - | - | -
ijo1366_T_ECOLI_1808_GLUtex | glu-L [extracellular space] ⇌ glu-L [periplasm] | several | - | - | -
ijo1366_T_ECOLI_1567_GLUabcpp | H2O [cytosol] + ATP [cytosol] + glu-L [periplasm] → ADP [cytosol] + Phosphate [cytosol] + L-Glutamate [cytosol] + H+ [cytosol] | several | - | - | -
ijo1366_T_ECOLI_1408_2AGPE161tipp | 2agpe161 [periplasm] → 2-Acyl-sn-glycero-3-phosphoethanolamine (n-C16:1) [cytosol] | several | - | - | -
ijo1366_T_ECOLI_1848_Kt3pp | H+ [periplasm] + K+ [cytosol] → H+ [cytosol] + k [periplasm] | several | - | - | -
ijo1366_T_ECOLI_1614_PG160abcpp | H2O [cytosol] + ATP [cytosol] + Phosphatidylglycerol (dihexadecanoyl, n-C16:0) [cytosol] → ADP [cytosol] + Phosphate [cytosol] + H+ [cytosol] + pg160 [periplasm] | several | - | - | -
ijo1366_T_ECOLI_1999_PACALDtex | pacald [extracellular space] ⇌ pacald [periplasm] | several | - | - | -
ijo1366_T_ECOLI_1867_PACALDt2rpp | H+ [periplasm] + pacald [periplasm] ⇌ H+ [cytosol] + pacald [cytosol] | several | - | - | -
ijo1366_T_ECOLI_1478_AKGtex | akg [extracellular space] ⇌ akg [periplasm] | several | - | - | -
ijo1366_T_ECOLI_1479_AKGt2rpp | akg [periplasm] + H+ [periplasm] ⇌ 2-Oxoglutarate [cytosol] + H+ [cytosol] | several | - | - | -
ijo1366_T_ECOLI_1605_PE140abcpp | H2O [cytosol] + ATP [cytosol] + Phosphatidylethanolamine (ditetradecanoyl, n-C14:0) [cytosol] → ADP [cytosol] + Phosphate [cytosol] + H+ [cytosol] + pe140 [periplasm] | several | - | - | -
ijo1366_T_ECOLI_1446_ACtex | ac [extracellular space] ⇌ ac [periplasm] | several | - | - | -
ijo1366_T_ECOLI_2021_RMNtex | rmn [extracellular space] ⇌ rmn [periplasm] | several | - | - | -
ijo1366_T_ECOLI_1875_RMNtpp | H+ [periplasm] + rmn [periplasm] → H+ [cytosol] + rmn [cytosol] | several | - | - | -
ijo1366_T_ECOLI_1736_FE3tex | fe3 [extracellular space] ⇌ fe3 [periplasm] | several | - | - | -
ijo1366_T_ECOLI_1552_FE3abcpp | H2O [cytosol] + ATP [cytosol] + fe3 [periplasm] → ADP [cytosol] + Phosphate [cytosol] + H+ [cytosol] + fe3 [cytosol] | several | - | - | -
ijo1366_T_ECOLI_1488_ALAALAtex | alaala [extracellular space] ⇌ alaala [periplasm] | several | - | - | -
ijo1366_T_ECOLI_1489_ALAALAabcpp | H2O [cytosol] + ATP [cytosol] + alaala [periplasm] → ADP [cytosol] + Phosphate [cytosol] + H+ [cytosol] + alaala [cytosol] | several | - | - | -
ijo1366_T_ECOLI_1960_MNLtex | mnl [extracellular space] ⇌ mnl [periplasm] | several | - | - | -
ijo1366_T_ECOLI_1961_MNLptspp | Phosphoenolpyruvate [cytosol] + mnl [periplasm] → Pyruvate [cytosol] + mnl1p [cytosol] | several | - | - | -
ijo1366_T_ECOLI_1661_CO2tex | co2 [extracellular space] ⇌ co2 [periplasm] | several | - | - | -
ijo1366_T_ECOLI_1399_23CUMPtex | 23cump [extracellular space] ⇌ 23cump [periplasm] | several | - | - | -
ijo1366_ECOLI_1498_AGM4Pt2pp_nottransport | H+ [periplasm] + anhgm4p [periplasm] → H+ [cytosol] + N-Acetyl-D-glucosamine(anhydrous)N-Acetylmuramyl-tetrapeptide [cytosol] | several | - | - | -
ijo1366_T_ECOLI_1694_DCAtex | dca [extracellular space] ⇌ dca [periplasm] | several | - | - | -
ijo1366_ECOLI_1529_FACOAL100t2pp_nottransport | ATP [cytosol] + CoA [cytosol] + H+ [periplasm] + dca [periplasm] → PPi [cytosol] + AMP [cytosol] + H+ [cytosol] + Decanoyl-CoA [cytosol] | several | - | - | -
ijo1366_T_ECOLI_1454_ACGAL1Ptex | acgal1p [extracellular space] ⇌ acgal1p [periplasm] | several | - | - | -
ijo1366_T_ECOLI_1768_G3PCtex | g3pc [extracellular space] ⇌ g3pc [periplasm] | several | - | - | -
ijo1366_T_ECOLI_1559_G3PCabcpp | H2O [cytosol] + ATP [cytosol] + g3pc [periplasm] → ADP [cytosol] + Phosphate [cytosol] + H+ [cytosol] + g3pc [cytosol] | several | - | - | -
ijo1366_T_ECOLI_1500_ARBtex | arab-L [extracellular space] ⇌ arab-L [periplasm] | several | - | - | -
ijo1366_T_ECOLI_1502_ARBt2rpp | H+ [periplasm] + arab-L [periplasm] ⇌ H+ [cytosol] + arab-L [cytosol] | several | - | - | -
ijo1366_T_ECOLI_1499_ARBt3ipp | H+ [periplasm] + arab-L [cytosol] → H+ [cytosol] + arab-L [periplasm] | several | - | - | -
ijo1366_T_ECOLI_1501_ARBabcpp | H2O [cytosol] + ATP [cytosol] + arab-L [periplasm] → ADP [cytosol] + Phosphate [cytosol] + H+ [cytosol] + arab-L [cytosol] | several | - | - | -
T_ECOLI_1503_ARBTNtonex | H+ [periplasm] + arbtn [extracellular space] → H+ [cytosol] + arbtn [periplasm] | several | - | - | -
T_ECOLI_1504_ARBTNabcpp | H2O [cytosol] + ATP [cytosol] + arbtn [periplasm] → ADP [cytosol] + Phosphate [cytosol] + H+ [cytosol] + arbtn [cytosol] | several | - | - | -
ijo1366_T_ECOLI_1449_ACACtex | acac [extracellular space] ⇌ acac [periplasm] | several | - | - | -
ijo1366_T_ECOLI_1450_ACACt2pp | H+ [periplasm] + acac [periplasm] ⇌ H+ [cytosol] + acac [cytosol] | several | - | - | -
ijo1366_T_ECOLI_1601_PA161abcpp | H2O [cytosol] + ATP [cytosol] + 1,2-dihexadec-9-enoyl-sn-glycerol 3-phosphate [cytosol] → ADP [cytosol] + Phosphate [cytosol] + H+ [cytosol] + pa161 [periplasm] | several | - | - | -
ijo1366_T_ECOLI_1518_ASPtex | asp-L [extracellular space] ⇌ asp-L [periplasm] | several | - | - | -
ijo1366_T_ECOLI_1520_ASPt2_3pp | asp-L [periplasm] + 3 H+ [periplasm] → L-Aspartate [cytosol] + 3 H+ [cytosol] | several | - | - | -
ijo1366_ASPt2pp_copy2 | asp-L [periplasm] + H+ [periplasm] ⇌ L-Aspartate [cytosol] + H+ [cytosol] | several | - | - | -
ijo1366_T_ECOLI_1522_ASPt2pp | asp-L [periplasm] + H+ [periplasm] → L-Aspartate [cytosol] + H+ [cytosol] | several | - | - | -
ijo1366_T_ECOLI_1519_ASPt2_2pp | asp-L [periplasm] + 2 H+ [periplasm] → L-Aspartate [cytosol] + 2 H+ [cytosol] | several | - | - | -
ijo1366_T_ECOLI_1521_ASPabcpp | H2O [cytosol] + ATP [cytosol] + asp-L [periplasm] → ADP [cytosol] + Phosphate [cytosol] + L-Aspartate [cytosol] + H+ [cytosol] | several | - | - | -
T_ECOLI_1953_METSOX1tex | metsox-S-L [extracellular space] ⇌ metsox-S-L [periplasm] | several | - | - | -
T_ECOLI_1590_METSOX1abcpp | H2O [cytosol] + ATP [cytosol] + metsox-S-L [periplasm] → ADP [cytosol] + Phosphate [cytosol] + H+ [cytosol] + metsox-S-L [cytosol] | several | - | - | -
ijo1366_T_ECOLI_1620_PGP141abcpp | H2O [cytosol] + ATP [cytosol] + Phosphatidylglycerophosphate (ditetradec-7-enoyl, n-C14:1) [cytosol] → ADP [cytosol] + Phosphate [cytosol] + H+ [cytosol] + pgp141 [periplasm] | several | - | - | -
ijo1366_T_ECOLI_1923_D_LACtex | D-Lactate [extracellular space] ⇌ lac-D [periplasm] | several | - | - | -
ijo1366_T_ECOLI_1850_D_LACt2pp | H+ [periplasm] + lac-D [periplasm] ⇌ H+ [cytosol] + lac-D [cytosol] | several | - | - | -
ijo1366_T_ECOLI_1431_34dhpactex | 34dhpac [extracellular space] ⇌ 34dhpac [periplasm] | several | - | - | -
ijo1366_T_ECOLI_1679_CUtex | cu [extracellular space] ⇌ cu [periplasm] | several | - | - | -
ijo1366_T_ECOLI_1386_12DGR180tipp | 12dgr180 [periplasm] → 1,2-Diacyl-sn-glycerol (dioctadecanoyl, n-C18:0) [cytosol] | several | - | - | -
ijo1366_T_ECOLI_1405_2AGPE140tipp | 2agpe140 [periplasm] → 2-Acyl-sn-glycero-3-phosphoethanolamine (n-C14:0) [cytosol] | several | - | - | -
ijo1366_T_ECOLI_1645_BUTSO3tex | butso3 [extracellular space] ⇌ butso3 [periplasm] | several | - | - | -
ijo1366_T_ECOLI_1523_BUTSO3abcpp | H2O [cytosol] + ATP [cytosol] + butso3 [periplasm] → ADP [cytosol] + Phosphate [cytosol] + H+ [cytosol] + Butanesulfonate [cytosol] | several | - | - | -
ijo1366_T_ECOLI_1716_DUMPtex | dump [extracellular space] ⇌ dump [periplasm] | several | - | - | -
ijo1366_T_ECOLI_1993_OCDCAtexi | ocdca [extracellular space] → ocdca [periplasm] | several | - | - | -
ijo1366_ECOLI_1534_FACOAL180t2pp_nottransport | ATP [cytosol] + CoA [cytosol] + H+ [periplasm] + ocdca [periplasm] → PPi [cytosol] + AMP [cytosol] + H+ [cytosol] + stcoa [cytosol] | several | - | - | -
ijo1366_T_ECOLI_2042_THMDtex | thymd [extracellular space] ⇌ thymd [periplasm] | several | - | - | -
ijo1366_T_ECOLI_1883_THMDt2pp | H+ [periplasm] + thymd [periplasm] → H+ [cytosol] + thymd [cytosol] | several | - | - | -
ijo1366_T_ECOLI_1884_THMDt2rpp | H+ [periplasm] + thymd [periplasm] ⇌ H+ [cytosol] + thymd [cytosol] | several | - | - | -
3-hydroxypropionate transport via diffusion (extracellular to periplasm) | 3-Hydroxypropanoate; C01013 [extracellular space] ⇌ 3-Hydroxypropanoate; C01013 [periplasm] | several | - | - | -
3-hydroxypropionate transport via proton symport (periplasm) | H+ [cytosol] + 3hpp [cytosol] → 3-Hydroxypropanoate; C01013 [periplasm] + H+ [periplasm] | several | - | - | -
5-Methylthio-D-ribose transport via proton diffusion (extracellular to periplasm) | 5-Methylthio-D-ribose; C03089 [extracellular space] ⇌ 5-Methylthio-D-ribose; C03089 [periplasm] | several | - | - | -
5-Methylthio-D-ribose transport via proton symport (periplasm) | H+ [cytosol] + 5mtr [cytosol] → 5-Methylthio-D-ribose; C03089 [periplasm] + H+ [periplasm] | several | - | - | -
Arabinose modified core oligosaccharide lipid A transport via ABC system (periplasm to extracellular) | H2O [cytosol] + ATP [cytosol] + acolipa [periplasm] → ADP [cytosol] + Phosphate [cytosol] + H+ [cytosol] + acolipa [extracellular space] | several | - | - | -
Aerobactin transport via ton system (extracellular) | H+ [periplasm] + Aerobactin [extracellular space] → H+ [cytosol] + Aerobactin [periplasm] | several | - | - | -
Aerobactin transport via ABC system (periplasm) | H2O [cytosol] + ATP [cytosol] + Aerobactin [periplasm] → ADP [cytosol] + Phosphate [cytosol] + H+ [cytosol] + Aerobactin [cytosol] | several | - | - | -
Arbutin transport via diffusion (extracellular to periplasm) | Arbutin; C06186 [extracellular space] → Arbutin; C06186 [periplasm] | several | - | - | -
Arbutin transport via PEP:Pyr PTS (periplasm) | Phosphoenolpyruvate [cytosol] + Arbutin; C06186 [periplasm] → Pyruvate [cytosol] + arbt6p [cytosol] | several | - | - | -
Biotin transport via diffusion (extracellular to periplasm) | Biotin; C00120 [extracellular space] ⇌ Biotin; C00120 [periplasm] | several | - | - | -
Biotin transport via proton symport (periplasm) | H+ [periplasm] + Biotin; C00120 [periplasm] → H+ [cytosol] + btn [cytosol] | several | - | - | -
Chitobiose transport via diffusion (extracellular to periplasm) | N,N'-diacetylchitobiose; C01674 [extracellular space] ⇌ N,N'-diacetylchitobiose; C01674 [periplasm] | several | - | - | -
Chitobiose transport via PEP:Pyr PTS (periplasm) | Phosphoenolpyruvate [cytosol] + N,N'-diacetylchitobiose; C01674 [periplasm] → Pyruvate [cytosol] + Diacetylchitobiose-6-phosphate [cytosol] | several | - | - | -
Chloride (Cl-1) transport via diffusion (extracellular to periplasm) | Chloride; C00698 [extracellular space] ⇌ Chloride; C00698 [periplasm] | several | - | - | -
Chloride transport out via proton antiport (2:1) (periplasm) | H+ [cytosol] + 2 Chloride; C00698 [periplasm] → H+ [periplasm] + 2 cl [cytosol] | several | - | - | -
Core oligosaccharide lipid A diphosphate transport via ABC system (periplasm to extracellular) | H2O [cytosol] + ATP [cytosol] + Core oligosaccharide lipid A diphosphate [periplasm] → ADP [cytosol] + Phosphate [cytosol] + H+ [cytosol] + Core oligosaccharide lipid A diphosphate [extracellular space] | several | - | - | -
Enterobacterial common antigen (x4) core oligosaccharide lipid A transport via ABC system (periplasm to extracellular) | H2O [cytosol] + ATP [cytosol] + eca4colipa [periplasm] → ADP [cytosol] + Phosphate [cytosol] + H+ [cytosol] + eca4colipa [extracellular space] | several | - | - | -
Phosphoethanolamine lipid A transport via ABC system (periplasm to extracellular) | H2O [cytosol] + ATP [cytosol] + enlipa [periplasm] → ADP [cytosol] + Phosphate [cytosol] + H+ [cytosol] + enlipa [extracellular space] | several | - | - | -
Fe(III)hydroxamate unloaded secretion | H+ [periplasm] + fe3hox-un [cytosol] → H+ [cytosol] + fe3hox-un [periplasm] | several | - | - | -
Ferrichrome (minus Fe) secretion (to periplasm) | H+ [periplasm] + fecrm-un [cytosol] → H+ [cytosol] + fecrm-un [periplasm] | several | - | - | -
Ferroxamine (minus Fe3) secretion (to periplasm) | H+ [periplasm] + feoxam-un [cytosol] → H+ [cytosol] + feoxam-un [periplasm] | several | - | - | -
L-galactonate transport via diffusion (extracellular to periplasm) | L-Galactonate; C15930 [extracellular space] ⇌ L-Galactonate; C15930 [periplasm] | several | - | - | -
L-galactonate transport via proton symport (periplasm) | H+ [periplasm] + L-Galactonate; C15930 [periplasm] → H+ [cytosol] + galctn-L [cytosol] | several | - | - | -
L-alanyl-D-glutamate transport via diffusion (extracellular to periplasm) | L-alanine-D-glutamate [extracellular space] ⇌ L-alanine-D-glutamate [periplasm] | several | - | - | -
L-alanyl-D-glutamate transport in via proton symport (periplasm) | H+ [periplasm] + L-alanine-D-glutamate [periplasm] → H+ [cytosol] + L-alanine-D-glutamate [cytosol] | several | - | - | -
L-alanyl-L-glutamate transport via diffusion (extracellular to periplasm) | L-alanine-L-glutamate [extracellular space] ⇌ L-alanine-L-glutamate [periplasm] | several | - | - | -
L-alanyl-L-glutamate transport in via proton symport (periplasm) | H+ [periplasm] + L-alanine-L-glutamate [periplasm] → H+ [cytosol] + L-alanine-L-glutamate [cytosol] | several | - | - | -
Lipoate transport via diffusion (extracellular to periplasm) | Lipoate; C00725 [extracellular space] ⇌ Lipoate; C00725 [periplasm] | several | - | - | -
Lipoate transport via proton symport (periplasm) | H+ [periplasm] + Lipoate; C00725 [periplasm] → H+ [cytosol] + lipoate [cytosol] | several | - | - | -
Methanol transport via diffusion (extracellular to periplasm) | Methanol; C00132 [extracellular space] ⇌ Methanol; C00132 [periplasm] | several | - | - | -
Methanol reversible transport via diffusion (periplasm) | Methanol; C00132 [periplasm] ⇌ meoh [cytosol] | several | - | - | -
L-methionine S-oxide diffusion (extracellular) | metsox_S__L_e; L-Methionine Sulfoxide [extracellular space] ⇌ metsox_S__L_p; L-Methionine Sulfoxide [periplasm] | several | - | - | -
L-methionine S-oxide transport via ABC system (periplasm) | H2O [cytosol] + ATP [cytosol] + metsox_S__L_p; L-Methionine Sulfoxide [periplasm] → ADP [cytosol] + Phosphate [cytosol] + H+ [cytosol] + metsox-S-L [cytosol] | several | - | - | -
Murein polymerizing transglycosylase | 2 uaagmda [cytosol] → 2 H+ [cytosol] + 2 udcpdp [cytosol] + murein5p5p [periplasm] | several | - | - | -
Pyridoxamine transport via diffusion (extracellular) | Pyridoxamine; C00534 [extracellular space] ⇌ Pyridoxamine; C00534 [periplasm] | several | - | - | -
Pyridoxamine import | Pyridoxamine; C00534 [periplasm] → pydam [cytosol] | several | - | - | -
Pyridoxine transport via diffusion (extracellular) | Pyridoxine; C00314 [extracellular space] ⇌ Pyridoxine; C00314 [periplasm] | several | - | - | -
Pyridoxine import | Pyridoxine; C00314 [periplasm] → pydxn [cytosol] | several | - | - | -
Pyridoxal transport via diffusion (extracellular) | Pyridoxal; C00250 [extracellular space] ⇌ Pyridoxal; C00250 [periplasm] | several | - | - | -
Pyridoxal import | Pyridoxal; C00250 [periplasm] → pydx [cytosol] | several | - | - | -
Quinate transport via diffusion (extracellular to periplasm) | Quinate; C00296 [extracellular space] ⇌ Quinate; C00296 [periplasm] | several | - | - | -
Quinate transport (periplasm) | Quinate; C00296 [periplasm] ⇌ quin [cytosol] | several | - | - | -
D-tartrate transport via diffusion (extracellular to periplasm) | D-tartrate; C02107 [extracellular space] ⇌ D-tartrate; C02107 [periplasm] | several | - | - | -
D-tartrate transport via proton symport (3 H) (periplasm) | 3 H+ [periplasm] + D-tartrate; C02107 [periplasm] → 3 H+ [cytosol] + tartr-D [cytosol] | several | - | - | -
ijo1366_T_ECOLI_1526_CD2abcpp | H2O [cytosol] + ATP [cytosol] + cd2 [cytosol] → ADP [cytosol] + Phosphate [cytosol] + H+ [cytosol] + cd2 [periplasm] | several | - | - | -
ijo1366_T_ECOLI_1653_CD2tpp | cd2 [periplasm] → cd2 [cytosol] | several | - | - | -
ijo1366_T_ECOLI_1651_CD2t3pp | H+ [periplasm] + cd2 [cytosol] → H+ [cytosol] + cd2 [periplasm] | several | - | - | -
ijo1366_T_ECOLI_1672_CRNt8pp | crn [periplasm] + crn-D [cytosol] → crn [cytosol] + crn-D [periplasm] | several | - | - | -
ijo1366_T_ECOLI_1542_CRNDabcpp | H2O [cytosol] + ATP [cytosol] + crn-D [periplasm] → ADP [cytosol] + Phosphate [cytosol] + H+ [cytosol] + crn-D [cytosol] | several | - | - | -
ijo1366_T_ECOLI_1670_CRNDt2rpp | H+ [periplasm] + crn-D [periplasm] ⇌ H+ [cytosol] + crn-D [cytosol] | several | - | - | -
Chloramphenicol transport via diffusion (extracellular to periplasm) | Chloramphenicol; C00918 [extracellular space] ⇌ Chloramphenicol; C00918 [periplasm] | several | - | - | -
Chloramphenicol transport via TolC system | H+ [periplasm] + Chloramphenicol; C00918 [periplasm] → H+ [cytosol] + Chloramphenicol; C00918 [extracellular space] | several | - | - | -
Doxorubicin transport via diffusion (extracellular to periplasm) | Doxorubicin; C01661 [extracellular space] ⇌ Doxorubicin; C01661 [periplasm] | several | - | - | -
Doxorubicin transport via TolC system | H+ [periplasm] + Doxorubicin; C01661 [periplasm] → H+ [cytosol] + Doxorubicin; C01661 [extracellular space] | several | - | - | -
Fusidic acid transport via diffusion (extracellular to periplasm) | Fusidic acid; C06694 [extracellular space] ⇌ Fusidic acid; C06694 [periplasm] | several | - | - | -
Fusidic acid transport via TolC system | H+ [periplasm] + Fusidic acid; C06694 [periplasm] → H+ [cytosol] + Fusidic acid; C06694 [extracellular space] | several | - | - | -
Minocycline transport via diffusion (extracellular to periplasm) | Minocycline; C07225 [extracellular space] ⇌ Minocycline; C07225 [periplasm] | several | - | - | -
Minocycline transport via TolC system | H+ [periplasm] + Minocycline; C07225 [periplasm] → H+ [cytosol] + Minocycline; C07225 [extracellular space] | several | - | - | -
Novobiocin transport via diffusion (extracellular to periplasm) | Novobiocin; C05080 [extracellular space] ⇌ Novobiocin; C05080 [periplasm] | several | - | - | -
Novobiocin transport via TolC system | H+ [periplasm] + Novobiocin; C05080 [periplasm] → H+ [cytosol] + Novobiocin; C05080 [extracellular space] | several | - | - | -
Rifampin transport via diffusion (extracellular to periplasm) | Rifampin; C06688 [extracellular space] ⇌ Rifampin; C06688 [periplasm] | several | - | - | -
Rifampin transport via TolC system | H+ [periplasm] + Rifampin; C06688 [periplasm] → H+ [cytosol] + Rifampin; C06688 [extracellular space] | several | - | - | -
Tetracycline transport via diffusion (extracellular to periplasm) | Tetracycline; C06570 [extracellular space] ⇌ Tetracycline; C06570 [periplasm] | several | - | - | -
Tetracycline transport via TolC system | H+ [periplasm] + Tetracycline; C06570 [periplasm] → H+ [cytosol] + Tetracycline; C06570 [extracellular space] | several | - | - | -